AGORA2 Escherichia coli p0305293 9: Pyrimidine synthesis
Organism: Escherichia coli p0305293 9
23 reactions and 17 genes.

- 2 ATP + L-glutamine + H2O + Bicarbonate => 2 ADP + Carbamoyl phosphate + L-glutamate + 2 H+ + phosphate in the cytosol. Carbamoyl-Phosphate Synthase (Glutamine-Hydrolysing) (EC 6.3.5.5), encoded by 1116097.3.23_4.peg or 1116097.3.24_1.peg.
- L-aspartate + Carbamoyl phosphate => N-Carbamoyl-L-aspartate + H+ + phosphate in the cytosol. aspartate carbamoyltransferase (EC 2.1.3.2), encoded by 1116097.3.4384_5.peg.
- (S)-dihydroorotate + H2O <=> N-Carbamoyl-L-aspartate + H+ in the cytosol. Dihydroorotase (EC 3.5.2.3), encoded by 1116097.3.1060_6.peg.
- ATP + L-glutamine + H2O + UTP => ADP + CTP + L-glutamate + 2 H+ + phosphate in the cytosol. CTP Synthase (Glutamine) (EC 6.3.4.2), encoded by 1116097.3.2820_19.peg.
- (S)-dihydroorotate + Ubiquinone-8 => Orotate + Ubiquinol-8 in the cytosol. dihydoorotic acid dehydrogenase (quinone8) (EC 1.3.5.2), encoded by 1116097.3.941_12.peg.
- Orotate + 5-Phospho-alpha-D-ribose 1-diphosphate => Orotidine 5-phosphate + Diphosphate in the cytosol. Orotidine-5-phosphate pyrophosphate phosphoribosyltransferase (EC 2.4.2.10), encoded by 1116097.3.3735_13.peg.
- H+ + Orotidine 5-phosphate => CO2 + UMP in the cytosol. Orotidine-5-Phosphate Decarboxylase (EC 4.1.1.23), encoded by 1116097.3.1365_14.peg.
- (S)-dihydroorotate + Menaquinone 8 => Menaquinol 8 + Orotate in the cytosol. dihydroorotic acid (menaquinone-8) (EC 1.3.5.2), encoded by 1116097.3.941_12.peg.
- ATP + Uridine => ADP + H+ + UMP in the cytosol. Uridine Kinase (ATP:Uridine) (EC 2.7.1.213, 2.7.1.48), encoded by ECP03052939_RS11160.
- Cytidine + dCTP => CMP + dCDP + H+ in the cytosol. cytidine kinase (dCTP:Cytidine) (EC 2.7.1.48), encoded by ECP03052939_RS11160.
- Cytidine + dUTP => CMP + dUDP + H+ in the cytosol. cytidine kinase (dUTP:Cytidine) (EC 2.7.1.48), encoded by ECP03052939_RS11160.
- Cytidine + dATP => CMP + dADP + H+ in the cytosol. cytidine kinase (dATP:Cytidine) (EC 2.7.1.48), encoded by ECP03052939_RS11160.
- Cytidine + dGTP => CMP + dGDP + H+ in the cytosol. cytidine kinase (dGTP:Cytidine) (EC 2.7.1.48), encoded by ECP03052939_RS11160.
- Cytidine + dTTP => CMP + dTDP + H+ in the cytosol. cytidine kinase (dTTP:Cytidine) (EC 2.7.1.48), encoded by ECP03052939_RS11160.
- GTP + Uridine => GDP + H+ + UMP in the cytosol. uridine kinase (GTP:Uridine) (EC 2.7.1.48), encoded by ECP03052939_RS11160.
- ITP(3-) + Uridine => H+ + IDP(3-) + UMP in the cytosol. uridine kinase (ITP:Uridine) (EC 2.7.1.48), encoded by ECP03052939_RS11160.
- Uridine + UTP => H+ + UDP + UMP in the cytosol. uridine kinase (UTP:Uridine) (EC 2.7.1.48), encoded by ECP03052939_RS11160.
- dCTP + Uridine => dCDP + H+ + UMP in the cytosol. uridine kinase (dCTP:Uridine) (EC 2.7.1.48), encoded by ECP03052939_RS11160.
- dUTP + Uridine => dUDP + H+ + UMP in the cytosol. uridine kinase (dUTP:Uridine) (EC 2.7.1.48), encoded by ECP03052939_RS11160.
- dATP + Uridine => dADP + H+ + UMP in the cytosol. uridine kinase (dATP:Uridine) (EC 2.7.1.48), encoded by ECP03052939_RS11160.
- dGTP + Uridine => dGDP + H+ + UMP in the cytosol. uridine kinase (dGTP:Uridine) (EC 2.7.1.48), encoded by ECP03052939_RS11160.
- dTTP + Uridine => dTDP + H+ + UMP in the cytosol. uridine kinase (dTTP:Uridine) (EC 2.7.1.48), encoded by ECP03052939_RS11160.
- alpha-D-Ribose 5-phosphate + uracil <=> H2O + Pseudouridine 5-phosphate in the cytosol. yUMP synthetase (EC 4.2.1.70), encoded by (ECP03052939_RS12420 and ECP03052939_RS16930) or (ECP03052939_RS13750 and ECP03052939_RS07005 and ECP03052939_RS11785 and ECP03052939_RS00265 and ECP03052939_RS05645 and ECP03052939_RS06275).